ecoli_k12_genome (kshitijtandon/fisabio-gapseq-workshop): D-galactarate degradation I
Organism: an organism or community that the file does not name
6 reactions and 8 genes.

1. galactarate hydro-lyase (5-dehydro-4-deoxy-D-glucarate-forming), EC 4.2.1.42
   D-Mucic acid => H2O + 5-Dehydro-4-deoxy-D-glucarate  (cytosol)
   Genes: NP_417562.1 or NP_417597.1
   KEGG R05608; MetaNetX MNXR99955

2. 5-Dehydro-4-deoxy-D-glucarate tartronate-semialdehyde-lyase, EC 4.1.2.20
   5-Dehydro-4-deoxy-D-glucarate <=> Pyruvate + Tartronate semialdehyde  (cytosol)
   Genes: NP_416748.1 or NP_417595.1
   KEGG R02754; MetaNetX MNXR100219

3. rxn02346, EC 4.1.2.20
   Pyruvate + Tartronate semialdehyde <=> 2-Dehydro-3-deoxy-D-glucarate  (cytosol)
   Genes: NP_416748.1 or NP_417595.1
   KEGG R03277; MetaNetX MNXR108070

4. (R)-Glycerate:NAD+ oxidoreductase, EC 1.1.1.60
   H+ + Tartronate semialdehyde + NADH => NAD + Glycerate  (cytosol)
   Genes: NP_415042.1 or NP_417594.3
   KEGG R01745; MetaNetX MNXR100682

5. ATP:(R)-glycerate 2-phosphotransferase, EC 2.7.1.165
   ATP + Glycerate => H+ + ADP + 2-Phospho-D-glycerate  (cytosol)
   Genes: NP_415047.1 or NP_417593.4
   KEGG R08572; MetaNetX MNXR100329

6. (R)-Glycerate:NADP+ oxidoreductase, EC 1.1.1.60
   H+ + Tartronate semialdehyde + NADPH => NADP + Glycerate  (cytosol)
   Genes: NP_415042.1 or NP_417594.3
   KEGG R01747; MetaNetX MNXR107151